AGORA2 Salmonella enterica subsp enterica serovar Schwarzengrund str SL480: Selenoamino acid metabolism
Organism: Salmonella enterica subsp enterica serovar Schwarzengrund str SL480
4 reactions and 6 genes.

reaction | equation | compartment | EC | gene rule | PMID
Cystathionine Gamma-Lyase | H2O + selenomethionine ⇌ 2-Oxobutanoate + Methaneselenol + Ammonium | cytosol | 4.4.1.1 | SESB_RS20235 | -
Se-Adenosylselenohomocysteine Hydrolase | H2O + Se-Adenosylselenohomocysteine → Adenosine + Selenohomocysteine | cytosol | 3.3.1.1 | WP_001351729.1 or WP_001007171.1 | -
Selenophosphate Synthase | ATP + H2O + Selenide → AMP + phosphate + Selenophosphate | cytosol | 2.7.9.3 | SESB_RS19240 or WP_000434523.1 | -
selenocysteine synthase | Selenophosphate + L-Seryl-tRNA(Sec) → H+ + phosphate + L-Selenocysteinyl-tRNA(Sec) | cytosol | 2.9.1.1 | WP_000933992.1 | -

Genes: SESB_RS20235, WP_001351729.1, WP_001007171.1, WP_000933992.1, SESB_RS19240, WP_000434523.1